One subsystem of MGYG000314508.gff (ParkinsonLab/ChickenGIT_modeling), a genome-scale metabolic model of an organism or community that the file does not name: 5 reactions.
The model file names no subsystems; reactions are grouped by the subsystem or pathway that their identifiers have in BiGG, VMH, KEGG or MetaCyc, so a group may be only a fragment of its pathway.

- H+ + (R)-4'-Phosphopantothenoyl-L-cysteine => CO2 + Phosphopantetheine in the cytosol. N-[(R)-4'-Phosphopantothenoyl]-L-cysteine carboxy-lyase (EC 4.1.1.36), no gene assigned.
- ATP + Phosphopantetheine <=> PPi + Dephospho-CoA in the cytosol. ATP:pantetheine-4'-phosphate adenylyltransferase (EC 2.7.7.3), no gene assigned.
- ATP + Dephospho-CoA => H+ + ADP + CoA in the cytosol. ATP:dephospho-CoA 3'-phosphotransferase (EC 2.7.1.24), no gene assigned.
- CoA + apo-ACP <=> H+ + Adenosine 3-5-bisphosphate + ACP in the cytosol. CoA:apo-[acyl-carrier-protein] pantetheinephosphotransferase (EC 2.7.8.7), no gene assigned.
- ATP + PAN => H+ + ADP + 4-phosphopantothenate in the cytosol. ATP:pantothenate 4'-phosphotransferase (EC 2.7.1.33), no gene assigned.

Subsystem: Pantothenate and CoA biosynthesis